4-hydroxyphenylacetate degradation in an organism or community that the file does not name
Subsystem of GCA_000828055.2 (dienerlab/2026_strain_course), a genome-scale metabolic model of an organism or community that the file does not name. It holds 17 reactions and 21 genes.

1. 4-hydroxyphenylacetate,NADH:oxygen oxidoreductase (3-hydroxylating) (rxn01945_c0), EC 1.14.14.9
   H+ + O2 + NADH + 4-Hydroxyphenylacetate → H2O + NAD + Homoprotocatechuate  (cytosol)
   Genes: CP010523_2_4457

2. 3,4-Dihydroxyphenylacetate:oxygen 2,3-oxidoreductase (decyclizing) (rxn02366_c0), EC 1.13.11.15
   O2 + Homoprotocatechuate → H+ + 5-Carboxymethyl-2-hydroxymuconic semialdehyde  (cytosol)
   Genes: CP010523_2_4451

3. 5-carboxymethyl-2-hydroxymuconic-semialdehyde:NAD+ oxidoreductase (rxn03055_c0), EC 1.2.1.60
   H2O + NAD + 5-Carboxymethyl-2-hydroxymuconic semialdehyde ⇌ 2 H+ + NADH + 5-Carboxymethyl-2-hydroxymuconate  (cytosol)
   Genes: CP010523_2_1108 or CP010523_2_1277 or CP010523_2_2298 or CP010523_2_2304 or CP010523_2_2598 or CP010523_2_2751 or CP010523_2_2806 or CP010523_2_3358 or CP010523_2_3364 or CP010523_2_3783 or CP010523_2_3837 or CP010523_2_4123 or CP010523_2_4450 or CP010523_2_4470

4. 5-Carboxymethyl-2-hydroxymuconate delta2,delta4-2-oxo,delta3-isomerase (rxn03040_c0), EC 5.3.3.10
   5-Carboxymethyl-2-hydroxymuconate ⇌ 5-Carboxy-2-oxohept-3-enedioate  (cytosol)

5. 5-Oxopent-3-ene-1,2,5-tricarboxylate carboxy-lyase (rxn02884_c0), EC 4.1.1.68
   H+ + 5-Carboxy-2-oxohept-3-enedioate → CO2 + 2-Oxohept-3-enedioate  (cytosol)

6. rxn02882 (rxn02882_c0), EC 4.2.1.163
   H2O + 2-Oxohept-3-enedioate ⇌ 4-Hydroxy-2-ketopimelate  (cytosol)
   Genes: CP010523_2_4453

7. 4-hydroxy-2-oxo-heptandioate succinate semialdehyde-lyase (pyruvate-forming) (rxn01202_c0), EC 4.1.2.52
   4-Hydroxy-2-ketopimelate ⇌ Pyruvate + 4-Oxobutanoate  (cytosol)
   Genes: CP010523_2_1460 or CP010523_2_4454 or CP010523_2_565

8. Succinate-semialdehyde:NADP+ oxidoreductase (rxn00509_c0), EC 1.2.1.79
   H2O + NADP + 4-Oxobutanoate → 2 H+ + NADPH + Succinate  (cytosol)
   Genes: CP010523_2_1108 or CP010523_2_1277 or CP010523_2_2298 or CP010523_2_2304 or CP010523_2_2598 or CP010523_2_2751 or CP010523_2_2806 or CP010523_2_3358 or CP010523_2_3364 or CP010523_2_3783 or CP010523_2_3837 or CP010523_2_4123 or CP010523_2_4450 or CP010523_2_4470 or CP010523_2_4575

9. 5-Oxopent-3-ene-1,2,5-tricarboxylate carboxy-lyase (rxn03041_c0), EC 4.1.1.68
   H+ + 5-Carboxy-2-oxohept-3-enedioate → CO2 + 2-Hydroxyhepta-2,4-dienedioate  (cytosol)

10. rxn03347 (rxn03347_c0), EC 4.2.1.163
   H2O + 2-Hydroxyhepta-2,4-dienedioate → 4-Hydroxy-2-ketopimelate  (cytosol)
   Genes: CP010523_2_4453

11. 2,4-dihydroxyhept-2-enedioate hydro-lyase (rxn04706_c0), EC 4.2.1.163
   H2O + 2-Hydroxyhepta-2,4-dienedioate ⇌ 2,4-Dihydroxyhept-2-enedioate  (cytosol)
   Genes: CP010523_2_4453

12. rxn01203 (rxn01203_c0), EC 4.1.2.52
   2,4-Dihydroxyhept-2-enedioate → Pyruvate + 4-Oxobutanoate  (cytosol)
   Genes: CP010523_2_1460 or CP010523_2_4454 or CP010523_2_565

13. rxn02883 (rxn02883_c0), EC 4.2.1.163
   2,4-Dihydroxyhept-2-enedioate → H2O + 2-Oxohept-3-enedioate  (cytosol)
   Genes: CP010523_2_4453

14. 3-Hydroxyphenylacetate,NADH:oxygen oxidoreductase (3-hydroxylating) (rxn02363_c0), EC 1.14.14.9
   H+ + O2 + NADH + 3-Hydroxyphenylacetate → H2O + NAD + Homoprotocatechuate  (cytosol)
   Genes: CP010523_2_4457

15. 4-Carboxy-2-oxo-3-hexenedioate delta2,delta4-2-oxo,delta3-isomerase (rxn03092_c0), EC 5.3.3.10
   4-Carboxy-2-oxo-3-hexenedioate ⇌ 4-Carboxy-2-hydroxyhexa-2,4-dienedioate  (cytosol)

16. rxn07630 (rxn07630_c0), EC 5.3.3.10
   4-Oxalomesaconate ⇌ 4-Carboxy-2-hydroxyhexa-2,4-dienedioate  (cytosol)

17. 4-oxalmesaconate isomerase (rxn12709_c0), EC 5.3.3.10
   4-oxalomesaconate (keto form) ⇌ 4-Carboxy-2-hydroxyhexa-2,4-dienedioate  (cytosol)

Genes: CP010523_2_1108, CP010523_2_1277, CP010523_2_2298, CP010523_2_2304, CP010523_2_2598, CP010523_2_2751, CP010523_2_2806, CP010523_2_3358, CP010523_2_3364, CP010523_2_3783, CP010523_2_3837, CP010523_2_4123, CP010523_2_4450, CP010523_2_4470, CP010523_2_4575, CP010523_2_1460, CP010523_2_4454, CP010523_2_565, CP010523_2_4457, CP010523_2_4451, CP010523_2_4453